A KEGG organism pathway
Organism: Klebsiella pneumoniae blaNDM-1 (Prokaryotes > Bacteria > Enterobacteria > Klebsiella)
The steps and any description are KEGG's general ones. This genome's genes are matched to them by orthology.

Reaction sequence 1
(1) Nitrate <=> Nitrite. Nitrite + Acceptor + H2O <=> Nitrate + Reduced acceptor (R00798, EC 1.7.99.-). Catalysed by nitrate reductase / nitrite oxidoreductase, alpha subunit: narZ (FH42_05475), narZ (FH42_07190); nitrate reductase / nitrite oxidoreductase, beta subunit: narH (FH42_05480), narH (FH42_07185); assimilatory nitrate reductase catalytic subunit: FH42_07215; nitrate reductase gamma subunit: narI (FH42_07175), narI (FH42_05490).
(2) Nitrite => Ammonia. Ammonia + 3 NAD+ + 2 H2O <=> Nitrite + 3 NADH + 3 H+ (R00787, EC 1.7.1.15, 1.7.1.4). Catalysed by nitrite reductase [NAD(P)H]: FH42_07220; nitrite reductase (NADH) large subunit: FH42_15090; nitrite reductase (NADH) small subunit: nirD (FH42_15095). Alternatively: Ammonia + 3 NADP+ + 2 H2O <=> Nitrite + 3 NADPH + 3 H+ (R00789, EC 1.7.1.4). Catalysed by nitrite reductase [NAD(P)H]: FH42_07220.

Further reactions
- Nitrate => Nitrite. Nitrate + Hydroquinone <=> Nitrite + Quinone + H2O (R09497, EC 1.7.5.1). Catalysed by nitrate reductase / nitrite oxidoreductase, alpha subunit: narZ; nitrate reductase / nitrite oxidoreductase, beta subunit: narH; nitrate reductase gamma subunit: narI.
- Ammonia => L-Glutamine. ATP + L-Glutamate + Ammonia <=> ADP + Orthophosphate + L-Glutamine (R00253, EC 6.3.1.2). Catalysed by glutamine synthetase: glnA (FH42_17235).
- L-Glutamate <=> Ammonia. L-Glutamate + NAD+ + H2O <=> 2-Oxoglutarate + Ammonia + NADH + H+ (R00243, EC 1.4.1.3). Catalysed by glutamate dehydrogenase (NAD(P)+): FH42_03355.
- L-Glutamate <=> Ammonia. L-Glutamate + NADP+ + H2O <=> 2-Oxoglutarate + Ammonia + NADPH + H+ (R00248, EC 1.4.1.13, 1.4.1.3, 1.4.1.4). Catalysed by glutamate dehydrogenase (NAD(P)+): FH42_03355; glutamate dehydrogenase (NADP+): FH42_01915; glutamate synthase (NADPH) large chain: gltB (FH42_14490); glutamate synthase (NADPH) small chain: FH42_14495.
- L-Glutamine => L-Glutamate. 2 L-Glutamate + NADP+ <=> L-Glutamine + 2-Oxoglutarate + NADPH + H+ (R00114, EC 1.4.1.13). Catalysed by glutamate synthase (NADPH) large chain: gltB; glutamate synthase (NADPH) small chain: FH42_14495.
- CO2 => HCO3-. HCO3- + H+ <=> CO2 + H2O (R10092, EC 4.2.1.1). Catalysed by carbonic anhydrase: FH42_21505, FH42_06185, FH42_19840.
- Hydroxylamine => Ammonia. Ammonia + NAD+ + H2O <=> Hydroxylamine + NADH + H+ (R00143, EC 1.7.99.1). Catalysed by hydroxylamine reductase: FH42_00230.
- 2-Nitropropane => Nitrite. Ethylnitronate + Oxygen + Reduced FMN <=> Acetaldehyde + Nitrite + FMN + H2O (R00025, EC 1.13.12.16). Catalysed by nitronate monooxygenase: FH42_04250.

Other genes on the map
- FH42_05470: nitrate/nitrite transporter NarK [K02575]
- FH42_07195: nitrate/nitrite transporter NarK [K02575]
- FH42_07235: NrtA [K15576]
- FH42_07230: nitrate ABC transporter permease [K15577]
- FH42_07225: nitrate ABC transporter ATP-binding protein [K15578; EC 7.3.2.4]

Compounds on the reference map, across all species
Oxygen; CO2; Ammonia; L-Glutamate; Formate; L-Glutamine; Nitrite; Carbamoyl phosphate; Hydroxylamine; Nitrate; HCO3-; Formamide; Nitric oxide; Nitrogen; Nitrile; Nitrous oxide; Cyanate; Carbamate; Hydrazine; Nitroalkane

The pathway described above: Nitrogen metabolism - Klebsiella pneumoniae blaNDM-1
KEGG pathway kpb00910
Class: Metabolism > Energy metabolism

The biological process of the nitrogen cycle is a complex interplay among many microorganisms catalyzing different reactions, where nitrogen is found in various oxidation states ranging from +5 in nitrate to -3 in ammonia. The core nitrogen cycle involves four reduction pathways and two oxidation pathways. Nitrogen fixation is the process of reducing atmospheric molecular nitrogen to ammonia, a biologically useful reduced form incorporated into amino acids and other vital compounds. The ability of fixing atmospheric nitrogen by the nitrogenase enzyme complex is present in restricted prokaryotes (diazotrophs). The other reduction pathways are assimilatory nitrate reduction and dissimilatory nitrate reduction both for conversion to ammonia, and denitrification. Denitrification is a respiration in which nitrate or nitrite is reduced as a terminal electron acceptor under low oxygen or anoxic conditions, producing gaseous nitrogen compounds (N2, NO and N2O) to the atmosphere. The two oxidation pathways are nitrification and anaerobic ammonium oxidation (anammox). Nitrification is the oxidation of ammonia (NH3) with oxygen into nitrite followed by the oxidation of nitrite into nitrate. The first step is performed by ammonia-oxidizing microorganisms (e.g., Nitrosomonas and Nitrosococcus) and the second step by nitrite-oxidizing microorganisms (e.g., Nitrobacter). Anammox is a biochemical process of oxidizing ammonium (NH4+) into dinitrogen gas (N2) using nitrite as an electron acceptor. It occurs in the anammoxosome, a membrane bound compartment inside the cytoplasm, of anammox bacteria (e.g., Planctomycetes).

Modules complete in this genome
- Assimilatory nitrate reduction, nitrate => ammonia (M00531)
- Dissimilatory nitrate reduction, nitrate => ammonia (M00530)

Related pathways
- Arginine biosynthesis; Alanine, aspartate and glutamate metabolism; Cyanoamino acid metabolism; Glyoxylate and dicarboxylate metabolism; Methane metabolism; Other carbon fixation pathways
